A KEGG organism pathway
Organism: Paenibacillus sp. JNUCC32 (Prokaryotes > Bacteria > Bacilli > Paenibacillus)
The steps and any description are KEGG's general ones. This genome's genes are matched to them by orthology.
Only part of this genome's gene assignments is listed here.

[Reaction sequence 1]
1) Phosphoenolpyruvate + CO2 => Oxaloacetate. Orthophosphate + Oxaloacetate <=> H2O + Phosphoenolpyruvate + CO2 (R00345, EC 4.1.1.31). Catalysed by phosphoenolpyruvate carboxylase: ppc (JNUCC32_28385).
2) Oxaloacetate <=> (S)-Malate. (S)-Malate + NAD+ <=> Oxaloacetate + NADH + H+ (R00342, EC 1.1.1.37). Catalysed by malate dehydrogenase: mdh (JNUCC32_01335).

[Further reactions]
- Pyruvate + Thiamin diphosphate => 2-(alpha-Hydroxyethyl)thiamine diphosphate. Pyruvate + Thiamin diphosphate <=> 2-(alpha-Hydroxyethyl)thiamine diphosphate + CO2 (R00014, EC 1.2.4.1). Catalysed by pyruvate dehydrogenase E1 component subunit alpha: pdhA (JNUCC32_13110).
- 2-(alpha-Hydroxyethyl)thiamine diphosphate + Enzyme N6-(lipoyl)lysine <=> [Dihydrolipoyllysine-residue acetyltransferase] S-acetyldihydrolipoyllysine + Thiamin diphosphate (R03270, EC 1.2.4.1). Catalysed by pyruvate dehydrogenase E1 component subunit alpha: pdhA.
- [Dihydrolipoyllysine-residue acetyltransferase] S-acetyldihydrolipoyllysine <=> Acetyl-CoA + Enzyme N6-(dihydrolipoyl)lysine. Acetyl-CoA + Enzyme N6-(dihydrolipoyl)lysine <=> CoA + [Dihydrolipoyllysine-residue acetyltransferase] S-acetyldihydrolipoyllysine (R02569, EC 2.3.1.12). Catalysed by pyruvate dehydrogenase E2 component (dihydrolipoyllysine-residue acetyltransferase): JNUCC32_13100.
- Enzyme N6-(dihydrolipoyl)lysine <=> Enzyme N6-(lipoyl)lysine. Enzyme N6-(dihydrolipoyl)lysine + NAD+ <=> Enzyme N6-(lipoyl)lysine + NADH + H+ (R07618, EC 1.8.1.4). Catalysed by dihydrolipoyl dehydrogenase: lpdA (JNUCC32_13095), lpdA (JNUCC32_14740).
- Acetyl-CoA <=> Acetyl phosphate. Acetyl-CoA + Orthophosphate <=> CoA + Acetyl phosphate (R00230, EC 2.3.1.8). Catalysed by putative phosphotransacetylase: JNUCC32_05395.
- Phosphoenolpyruvate => Pyruvate. ATP + Pyruvate <=> ADP + Phosphoenolpyruvate (R00200, EC 2.7.1.40). Catalysed by pyruvate kinase: pyk (JNUCC32_01305), pyk (JNUCC32_19610).
- Acetyl-CoA + Formate <=> Pyruvate. Acetyl-CoA + Formate <=> CoA + Pyruvate (R00212, EC 2.3.1.54). Catalysed by formate C-acetyltransferase: pflB (JNUCC32_15040).
- Acetate <=> Acetyl adenylate. ATP + Acetate <=> Diphosphate + Acetyl adenylate (R00316, EC 6.2.1.1). Catalysed by acetyl-CoA synthetase: acsA (JNUCC32_15760).
- Acetyl adenylate <=> Acetyl-CoA. Acetyl adenylate + CoA <=> AMP + Acetyl-CoA (R00236, EC 6.2.1.1). Catalysed by acetyl-CoA synthetase: acsA.
- Acetyl-CoA => Malonyl-CoA. ATP + Acetyl-CoA + HCO3- <=> ADP + Orthophosphate + Malonyl-CoA (R00742, EC 6.4.1.2). Catalysed by acetyl-CoA carboxylase, biotin carboxylase subunit: accC (JNUCC32_14860); acetyl-CoA carboxylase biotin carboxyl carrier protein: accB (JNUCC32_14865).
- Phosphoenolpyruvate => Pyruvate. Nucleoside triphosphate + Pyruvate <=> NDP + Phosphoenolpyruvate (R02320, EC 2.7.1.40). Catalysed by pyruvate kinase: pyk.
- (S)-Malate <=> Fumarate. (S)-Malate <=> Fumarate + H2O (R01082, EC 4.2.1.2). Catalysed by fumarate hydratase, class II: fumC (JNUCC32_26715).
- (S)-Lactate <=> Pyruvate. (S)-Lactate + NAD+ <=> Pyruvate + NADH + H+ (R00703, EC 1.1.1.27). Catalysed by L-lactate dehydrogenase: JNUCC32_07835.
- Acetaldehyde <=> Acetyl-CoA. Acetaldehyde + CoA + NAD+ <=> Acetyl-CoA + NADH + H+ (R00228, EC 1.2.1.10). Catalysed by acetaldehyde dehydrogenase / alcohol dehydrogenase: adhE (JNUCC32_15045).
- Acetaldehyde <=> Acetate. Acetaldehyde + NAD+ + H2O <=> Acetate + NADH + H+ (R00710, EC 1.2.1.3). Catalysed by aldehyde dehydrogenase (NAD+): JNUCC32_29810.
- Ethanol <=> Acetaldehyde. Ethanol + NAD+ <=> Acetaldehyde + NADH + H+ (R00754, EC 1.1.1.1). Catalysed by acetaldehyde dehydrogenase / alcohol dehydrogenase: adhE.

The pathway described above: Pyruvate metabolism - Paenibacillus sp. JNUCC32
KEGG pathway pajn00620
Class: Metabolism > Carbohydrate metabolism

[Modules complete in this genome]
- Phosphate acetyltransferase-acetate kinase pathway, acetyl-CoA => acetate (M00579)
- CAM (Crassulacean acid metabolism), dark (M00168)
